Cell wall biosynthesis in Bacillus cereus HuA2 1
Subsystem of AGORA2 Bacillus cereus HuA2 1, a genome-scale metabolic model of Bacillus cereus HuA2 1, version 2.01. It holds 86 reactions and 71 genes.

1. R07384 (CDPEAS)
   CMP + 2 H+ + Plasmenylethanolamine <=> 1-Alkenyl-2-acylglycerol + CDP-ethanolamine(1-)  (cytosol)
   Genes: WP_002014738.1 or IG3_RS17040
   MetaNetX MNXR17268

2. Plasmenylethanolamine ethanolamine phosphohydrolase (PLASMETHAPH)
   H2O + Plasmenylethanolamine <=> 1-Alkenyl-2-acylglycerol + O-phosphonatoethanaminium(1-)  (cytosol)
   Genes: WP_002134404.1
   MetaNetX MNXR17265

3. CDP-glycerol polyglycerophosphate glycerophosphotransferase (CDPGLYCGPT)
   N-Acetyl-beta-D-mannosaminyl-1,4-N-acetyl-D- glucosaminyldiphosphoundecaprenol + 45 CDPglycerol <=> 45 CMP + 45 H+ + Prenol-45n teichoic acid  (cytosol)
   Genes: IG3_RS23755 and IG3_RS23760
   MetaNetX MNXR28650

4. D-alanine-polyphosphoribitol ligase (ALAPGPL)
   45 D-alanine + 45 ATP + Prenol-45n teichoic acid => 45 AMP + 45 H2O + 45 Diphosphate + Prenol-45n teichoic acid-alanine substituted  (cytosol)
   Genes: IG3_RS04040 and (IG3_RS04035 or WP_002011622.1) and (IG3_RS11575 or IG3_RS04030) and IG3_RS04045
   MetaNetX MNXR28649

5. Teichoic acid D-alanine substituted export (TECAAE)
   Peptidoglycan polymer (n-1 subunits) + Prenol-45n teichoic acid-alanine substituted <=> glycerol teichoic acid (n=45), linked, D-ala substituted + Undecaprenyl phosphate  (cytosol)
   Genes: IG3_RS23770 and IG3_RS23765
   MetaNetX MNXR28654

6. UDP-N-acetylglucosamine:undecaprenylphosphate N-acetylglucosamine -1-phosphate transferase (ACGAMT), EC 2.7.8.33
   UDP-N-acetyl-alpha-D-glucosamine(2-) + Undecaprenyl phosphate => UMP + Undecaprenyl diphospho N-acetyl-glucosamine  (cytosol)
   Genes: IG3_RS24125
   MetaNetX MNXR81467

7. Minor teichoic acid synthesis (n=30) (TECA4S)
   H2O + 30 UDP-N-acetyl-D-galactosamine(2-) + 30 UDPglucose <=> minor teichoic acid (acetylgalactosamine glucose phosphate, n=30) + 30 UDP + 30 UMP  (cytosol)
   MetaNetX MNXR84311

8. phospho-N-acetylmuramoyl-pentapeptide-transferase (gamma-glutamate) (PAPPT2), EC 2.7.8.13
   UDP-N-acetylmuramoyl-L-alanyl-gamma-D-glutamyl-L-lysyl-D-alanyl-D-alanine + Undecaprenyl phosphate => Undecaprenyl-diphospho-N-acetylmuramoyl-L-alanyl-gamma-D-glutamyl-L-lysyl-D-alanyl-D-alanine + UMP  (cytosol)
   Genes: IG3_RS17040 or WP_002014738.1
   MetaNetX MNXR55822

9. UDP-N-acetylglucosamine-N-acetylmuramyl-(pentapeptide)pyrophosphoryl-undecaprenol N-acetylglucosamine transferase (UAGPT2), EC 2.4.1.227
   Undecaprenyl-diphospho-N-acetylmuramoyl-L-alanyl-gamma-D-glutamyl-L-lysyl-D-alanyl-D-alanine + UDP-N-acetyl-alpha-D-glucosamine(2-) => H+ + Undecaprenyl-diphospho-N-acetylmuramoyl-(N-acetylglucosamine)-L-alanyl-gamma-D-glutamyl-L-lysyl-D-alanyl-D-alanine + UDP  (cytosol)
   Genes: WP_002138342.1 or WP_002088269.1 or IG3_RS17025 or IG3_RS16190 or IG3_RS19080 or WP_002066720.1
   MetaNetX MNXR55984

10. glutamine synthetase (uaaGgla) (GLNSP2), EC 6.3.1.2
   ATP + Ammonium + Undecaprenyl-diphospho-N-acetylmuramoyl-(N-acetylglucosamine)-L-alanyl-gamma-D-glutamyl-L-lysyl-D-alanyl-D-alanine => ADP + H+ + phosphate + Undecaprenyl-diphospho-N-acetylmuramoyl-(N-acetylglucosamine)-L-alanyl-D-isoglutaminyl-L-lysyl-D-alanyl-D-alanine  (cytosol)
   Genes: IG3_RS15920
   MetaNetX MNXR83020

11. phospho-N-acetylmuramoyl-pentapeptide-transferase (meso-2,6-diaminopimelate) (PAPPT3), EC 2.7.8.13
   Undecaprenyl phosphate + UDP-N-acetylmuramoyl-L-alanyl-D-glutamyl-meso-2,6-diaminopimeloyl-D-alanyl-D-alanine => Undecaprenyl-diphospho-N-acetylmuramoyl-L-alanyl-D-glutamyl-meso-2,6-diaminopimeloyl-D-alanyl-D-alanine + UMP  (cytosol)
   Genes: IG3_RS17040 or WP_002014738.1
   MetaNetX MNXR4101

12. UDP-N-acetylglucosamine-N-acetylmuramyl-(pentapeptide)pyrophosphoryl-undecaprenol N-acetylglucosamine transferase (UAGPT3), EC 2.4.1.227
   UDP-N-acetyl-alpha-D-glucosamine(2-) + Undecaprenyl-diphospho-N-acetylmuramoyl-L-alanyl-D-glutamyl-meso-2,6-diaminopimeloyl-D-alanyl-D-alanine => H+ + Undecaprenyl-diphospho-N-acetylmuramoyl-(N-acetylglucosamine)-L-ala-D-glu-meso-2,6-diaminopimeloyl-D-ala-D-ala + UDP  (cytosol)
   Genes: WP_002088269.1 or WP_002138342.1 or IG3_RS17025 or WP_002066720.1 or IG3_RS19080 or IG3_RS16190
   MetaNetX MNXR55985

13. glutamine synthetase (uaagmda) (GLNSP3), EC 6.3.1.2
   ATP + Ammonium + Undecaprenyl-diphospho-N-acetylmuramoyl-(N-acetylglucosamine)-L-ala-D-glu-meso-2,6-diaminopimeloyl-D-ala-D-ala => ADP + H+ + phosphate + Undecaprenyl-diphospho-N-acetylmuramoyl-(N-acetylglucosamine)-L-alanyl-D-glutaminyl-meso-2,6-diaminopimeloyl-D-alanyl-D-alanine  (cytosol)
   Genes: IG3_RS15920
   MetaNetX MNXR83021

14. Peptidoglycan subunit synthesis (PEPGLY)
   Peptidoglycan polymer (n-1 subunits) + H+ + Undecaprenyl-diphospho-N-acetylmuramoyl-(N-acetylglucosamine)-L-ala-D-glu-meso-2,6-diaminopimeloyl-D-ala-D-ala => Peptidoglycan polymer (n subunits) + CO2 + Undecaprenyl diphosphate  (cytosol)
   Genes: IG3_RS23270 or IG3_RS14260 or IG3_RS04910 or IG3_RS02570 or IG3_RS04440
   MetaNetX MNXR67415

15. undecaprenyl-diphosphatase (UDCPDP), EC 3.6.1.27
   H2O + Undecaprenyl diphosphate => H+ + phosphate + Undecaprenyl phosphate  (cytosol)
   Genes: IG3_RS04100 or WP_002136419.1 or WP_002085252.1 or IG3_RS27385 or WP_002086752.1 or WP_002139374.1 or WP_002204059.1 or IG3_RS00750 or IG3_RS10550
   MetaNetX MNXR55989

16. Teichoic acid glucose substituted export (TECAGE)
   Peptidoglycan polymer (n-1 subunits) + Prenol-45n teichoic acid-glucose substituted <=> glycerol teichoic acid (n=45), linked, glucose substituted + Undecaprenyl phosphate  (cytosol)
   Genes: IG3_RS23765 and IG3_RS23770
   MetaNetX MNXR28653

17. Teichoic acid unsubstituted export (TECAUE)
   Peptidoglycan polymer (n-1 subunits) + Prenol-45n teichoic acid <=> glycerol teichoic acid (n=45), linked, unsubstituted + Undecaprenyl phosphate  (cytosol)
   Genes: IG3_RS23770 and IG3_RS23765
   MetaNetX MNXR28652

18. Polyglycerol-phosphate alpha-glucosyltransferase (PGPGT)
   Prenol-45n teichoic acid + 45 UDPglucose <=> 45 H+ + Prenol-45n teichoic acid-glucose substituted + 45 UDP  (cytosol)
   Genes: IG3_RS23040
   MetaNetX MNXR80491

19. Ethanolamine ammonia-lyase (ETHAAL), EC 4.3.1.7
   Ethanolamine => Acetaldehyde + Ammonium  (cytosol)
   Genes: IG3_RS27450 or WP_002139387.1
   Rhea 15316; KEGG R00749; MetaNetX MNXR97968

20. glucosamine-1-phosphate N-acetyltransferase (G1PACT), EC 2.3.1.157
   Acetyl-CoA + D-Glucosamine 1-phosphate => N-Acetyl-D-glucosamine 1-phosphate + CoA + H+  (cytosol)
   Genes: 1053201.3.4607_5_4.peg
   MetaNetX MNXR2417

21. glutamine synthetase (uaaAgld) (GLNSP1), EC 6.3.1.2
   ATP + Ammonium + Undecaprenyl-diphospho-N-acetylmuramoyl-(N-acetylglucosamine)-L-alanyl-D-glutamyl-L-lysyl-D-alanyl-D-alanine => ADP + H+ + phosphate + Undecaprenyl-diphospho-N-acetylmuramoyl-(N-acetylglucosamine)-L-alanyl-D-glutaminyl-L-lysyl-D-alanyl-D-alanine  (cytosol)
   Genes: IG3_RS15920
   MetaNetX MNXR83019

22. Hexadecanoyl(palmitoyl)-glycerol-3-phosphate O-acyltransferase (HDG3PACT)
   Glycerol 3-phosphate + fa6coa,Iso-C16:0 CoA Isohexadecanoyl-CoA <=> 1-hexadecanoyl-sn-glycerol 3-phosphate + CoA  (cytosol)
   Genes: (WP_002136313.1 or WP_002137703.1) or (IG3_RS16730 and IG3_RS15305)
   MetaNetX MNXR80496

23. isoheptadecanoyl-UDP-glucosyltransferase (monoglucosyl) (IHDUDPMG)
   1,2-Diisoheptadecanoyl-sn-glycerol + UDPglucose <=> H+ + Monoglucosyl-1,2 diisoheptadecanoylglycerol + UDP  (cytosol)
   Genes: IG3_RS28290
   MetaNetX MNXR80528

24. isoheptadecanoyl-UDP-glucosyltransferase (diglucosyl) (IHDUDPG)
   Monoglucosyl-1,2 diisoheptadecanoylglycerol + UDPglucose <=> Diglucosyl-1,2 diisoheptadecanoylglycerol + H+ + UDP  (cytosol)
   Genes: IG3_RS28290
   MetaNetX MNXR80519

25. isoheptadecanoyl-lipoteichoic acid synthesis (n=24), linked, unsubstituted (TECA1SI17), EC 2.7.8.12
   24 CDPglycerol + Diglucosyl-1,2 diisoheptadecanoylglycerol <=> 24 CMP + 24 H+ + Isoheptadecanoyllipoteichoic acid (n=24), linked, unsubstituted  (cytosol)
   Genes: IG3_RS23760
   MetaNetX MNXR28749

26. Isoheptadecanoyl-lipoteichoic acid synthesis n=24 linked glucose substituted (TECA2SI17)
   Isoheptadecanoyllipoteichoic acid (n=24), linked, unsubstituted + 24 UDPglucose <=> 24 H+ + Isoheptadecanoyllipoteichoic acid (n=24), linked, glucose substituted + 24 UDP  (cytosol)
   Genes: IG3_RS23040
   MetaNetX MNXR80537

27. Isoheptadecanoyl-lipoteichoic acid synthesis n=24 unlinked D-alanine substituted (TECA3SI17)
   24 D-alanine + 24 ATP + Isoheptadecanoyllipoteichoic acid (n=24), linked, unsubstituted => 24 AMP + 24 H2O + Isoheptadecanoyllipoteichoic acid (n=24), linked, D-alanine substituted + 24 Diphosphate  (cytosol)
   Genes: IG3_RS11575 or IG3_RS04030
   MetaNetX MNXR28776

28. isoheptadecanoyl-lipoteichoic acid synthesis (n=24), linked, N-acetylglucosamine substituted (TECA5SI17), EC 2.7.8.-
   Isoheptadecanoyllipoteichoic acid (n=24), linked, unsubstituted + 24 UDP-N-acetyl-alpha-D-glucosamine(2-) <=> 24 H+ + Isoheptadecanoyllipoteichoic acid (n=24), linked, N-acetyl-D-glucosamine + 24 UDP  (cytosol)
   Genes: IG3_RS24125
   MetaNetX MNXR67457

29. isopentadecanoyl-UDP-glucosyltransferase (monoglucosyl) (IPDUDPMG)
   1,2-Diisopentadecanoyl-sn-glycerol + UDPglucose <=> H+ + Monoglucosyl-1,2 diisopentadecanoylglycerol + UDP  (cytosol)
   Genes: IG3_RS28290
   MetaNetX MNXR80531

30. isopentadecanoyl-UDP-glucosyltransferase (diglucosyl) (IPDUDPG)
   Monoglucosyl-1,2 diisopentadecanoylglycerol + UDPglucose <=> Diglucosyl-1,2 diisopentadecanoylglycerol + H+ + UDP  (cytosol)
   Genes: IG3_RS28290
   MetaNetX MNXR80522

31. isopentadecanoyl-lipoteichoic acid synthesis (n=24), linked, unsubstituted (TECA1SI15), EC 2.7.8.12
   24 CDPglycerol + Diglucosyl-1,2 diisopentadecanoylglycerol <=> 24 CMP + 24 H+ + Isopentadecanoyllipoteichoic acid (n=24), linked, unsubstituted  (cytosol)
   Genes: IG3_RS23760
   MetaNetX MNXR28752

32. Isopentadecanoyl-lipoteichoic acid synthesis n=24 linked glucose substituted (TECA2SI15)
   Isopentadecanoyllipoteichoic acid (n=24), linked, unsubstituted + 24 UDPglucose <=> 24 H+ + Isopentadecanoyllipoteichoic acid (n=24), linked, glucose substituted + 24 UDP  (cytosol)
   Genes: IG3_RS23040
   MetaNetX MNXR80540

33. Isopentadecanoyl-lipoteichoic acid synthesis n=24 unlinked D-alanine substituted (TECA3SI15)
   24 D-alanine + 24 ATP + Isopentadecanoyllipoteichoic acid (n=24), linked, unsubstituted => 24 AMP + 24 H2O + Isopentadecanoyllipoteichoic acid (n=24), linked, D-alanine substituted + 24 Diphosphate  (cytosol)
   Genes: IG3_RS04030 or IG3_RS11575
   MetaNetX MNXR28779

34. isopentadecanoyl-lipoteichoic acid synthesis (n=24), linked, N-acetylglucosamine substituted (TECA5SI15), EC 2.7.8.-
   Isopentadecanoyllipoteichoic acid (n=24), linked, unsubstituted + 24 UDP-N-acetyl-alpha-D-glucosamine(2-) <=> 24 H+ + Isopentadecanoyllipoteichoic acid (n=24), linked, N-acetyl-D-glucosamine + 24 UDP  (cytosol)
   Genes: IG3_RS24125
   MetaNetX MNXR67460

35. isotetradecanoyl-UDP-glucosyltransferase (monoglucosyl) (ITDUDPMG)
   1,2-Diisotetradecanoyl-sn-glycerol + UDPglucose <=> H+ + Monoglucosyl-1,2 diisotetradecanoylglycerol + UDP  (cytosol)
   Genes: IG3_RS28290
   MetaNetX MNXR80530

36. isotetradecanoyl-UDP-glucosyltransferase (diglucosyl) (ITDUDPG)
   Monoglucosyl-1,2 diisotetradecanoylglycerol + UDPglucose <=> Diglucosyl-1,2 diisotetradecanoylglycerol + H+ + UDP  (cytosol)
   Genes: IG3_RS28290
   MetaNetX MNXR80521

37. isotetradecanoyl-lipoteichoic acid synthesis (n=24), linked, unsubstituted (TECA1SI14), EC 2.7.8.12
   24 CDPglycerol + Diglucosyl-1,2 diisotetradecanoylglycerol <=> 24 CMP + 24 H+ + Isotetradecanoyllipoteichoic acid (n=24), linked, unsubstituted  (cytosol)
   Genes: IG3_RS23760
   MetaNetX MNXR28751

38. Isotetradecanoyl-lipoteichoic acid synthesis n=24 linked glucose substituted (TECA2SI14)
   Isotetradecanoyllipoteichoic acid (n=24), linked, unsubstituted + 24 UDPglucose <=> 24 H+ + Isotetradecanoyllipoteichoic acid (n=24), linked, glucose substituted + 24 UDP  (cytosol)
   Genes: IG3_RS23040
   MetaNetX MNXR80539

39. Isotetradecanoyl-lipoteichoic acid synthesis n=24 unlinked D-alanine substituted (TECA3SI14)
   24 D-alanine + 24 ATP + Isotetradecanoyllipoteichoic acid (n=24), linked, unsubstituted => 24 AMP + 24 H2O + Isotetradecanoyllipoteichoic acid (n=24), linked, D-alanine substituted + 24 Diphosphate  (cytosol)
   Genes: IG3_RS04030 or IG3_RS11575
   MetaNetX MNXR28778

40. isotetradecanoyl-lipoteichoic acid synthesis (n=24), linked, N-acetylglucosamine substituted (TECA5SI14), EC 2.7.8.-
   Isotetradecanoyllipoteichoic acid (n=24), linked, unsubstituted + 24 UDP-N-acetyl-alpha-D-glucosamine(2-) <=> 24 H+ + Isotetradecanoyllipoteichoic acid (n=24), linked, N-acetyl-D-glucosamine + 24 UDP  (cytosol)
   Genes: IG3_RS24125
   MetaNetX MNXR67459

41. isohexadecanoyl-UDP-glucosyltransferase (monoglucosyl) (IXDUDPMG)
   1,2-Diisohexadecanoyl-sn-glycerol + UDPglucose <=> H+ + Monoglucosyl-1,2 diisohexadecanoylglycerol + UDP  (cytosol)
   Genes: IG3_RS28290
   MetaNetX MNXR80533

42. isohexadecanoyl-UDP-glucosyltransferase (diglucosyl) (IXDUDPG)
   Monoglucosyl-1,2 diisohexadecanoylglycerol + UDPglucose <=> Diglucosyl-1,2 diisohexadecanoylglycerol + H+ + UDP  (cytosol)
   Genes: IG3_RS28290
   MetaNetX MNXR80524

43. isohexadecanoyl-lipoteichoic acid synthesis (n=24), linked, unsubstituted (TECA1SI16), EC 2.7.8.12
   24 CDPglycerol + Diglucosyl-1,2 diisohexadecanoylglycerol <=> 24 CMP + 24 H+ + Isohexadecanoyllipoteichoic acid (n=24), linked, unsubstituted  (cytosol)
   Genes: IG3_RS23760
   MetaNetX MNXR28754

44. Isohexadecanoyl-lipoteichoic acid synthesis n=24 linked glucose substituted (TECA2SI16)
   Isohexadecanoyllipoteichoic acid (n=24), linked, unsubstituted + 24 UDPglucose <=> 24 H+ + Isohexadecanoyllipoteichoic acid (n=24), linked, glucose substituted + 24 UDP  (cytosol)
   Genes: IG3_RS23040
   MetaNetX MNXR80542

45. Isohexadecanoyl-lipoteichoic acid synthesis n=24 unlinked D-alanine substituted (TECA3SI16)
   24 D-alanine + 24 ATP + Isohexadecanoyllipoteichoic acid (n=24), linked, unsubstituted => 24 AMP + 24 H2O + Isohexadecanoyllipoteichoic acid (n=24), linked, D-alanine substituted + 24 Diphosphate  (cytosol)
   Genes: IG3_RS11575 or IG3_RS04030
   MetaNetX MNXR28781

46. isohexadecanoyl-lipoteichoic acid synthesis (n=24), linked, N-acetylglucosamine substituted (TECA5SI16), EC 2.7.8.-
   Isohexadecanoyllipoteichoic acid (n=24), linked, unsubstituted + 24 UDP-N-acetyl-alpha-D-glucosamine(2-) <=> 24 H+ + Isohexadecanoyllipoteichoic acid (n=24), linked, N-acetyl-D-glucosamine + 24 UDP  (cytosol)
   Genes: IG3_RS24125
   MetaNetX MNXR67462

47. Myristoyl-UDP-glucosyltransferase monoglucosyl (MUDPMGT)
   1,2-Diacyl-sn-glycerol (ditetradecanoyl, n-C14:0) + UDPglucose <=> H+ + Monoglucosyl-1,2 dimyristoylglycerol + UDP  (cytosol)
   Genes: IG3_RS28290
   MetaNetX MNXR80526

48. Myristoyl-UDP-glucosyltransferase diglucosyl (MUDPDGT)
   Monoglucosyl-1,2 dimyristoylglycerol + UDPglucose <=> Diglucosyl-1,2 dimyristoylglycerol + H+ + UDP  (cytosol)
   Genes: IG3_RS28290
   MetaNetX MNXR80517

49. myristoyl-lipoteichoic acid synthesis (n=24), linked, unsubstituted (TECA1S140), EC 2.7.8.12
   24 CDPglycerol + Diglucosyl-1,2 dimyristoylglycerol <=> 24 CMP + 24 H+ + Myristoyllipoteichoic acid (n=24), linked, unsubstituted  (cytosol)
   Genes: IG3_RS23760
   MetaNetX MNXR28747

50. Myristoyl-lipoteichoic acid synthesis n=24 linked glucose substituted (TECA2S140)
   Myristoyllipoteichoic acid (n=24), linked, unsubstituted + 24 UDPglucose <=> 24 H+ + Myristoyllipoteichoic acid (n=24), linked, glucose substituted + 24 UDP  (cytosol)
   Genes: IG3_RS23040
   MetaNetX MNXR80535

51. Myristoyl-lipoteichoic acid synthesis n=24 unlinked D-alanine substituted (TECA3S140)
   24 D-alanine + 24 ATP + Myristoyllipoteichoic acid (n=24), linked, unsubstituted => 24 AMP + 24 H2O + Myristoyllipoteichoic acid (n=24), linked, D-alanine substituted + 24 Diphosphate  (cytosol)
   Genes: IG3_RS11575 or IG3_RS04030
   MetaNetX MNXR94336

52. myristoyl-lipoteichoic acid synthesis (n=24), linked, N-acetylglucosamine substituted (TECA5S140), EC 2.7.8.-
   Myristoyllipoteichoic acid (n=24), linked, unsubstituted + 24 UDP-N-acetyl-alpha-D-glucosamine(2-) <=> 24 H+ + Myristoyllipoteichoic acid (n=24), linked, N-acetyl-D-glucosamine + 24 UDP  (cytosol)
   Genes: IG3_RS24125
   MetaNetX MNXR67455

53. phosphoglucosamine mutase (PGAMT), EC 5.4.2.10
   D-Glucosamine 1-phosphate <=> D-Glucosamine 6-phosphate  (cytosol)
   Genes: 1053201.3.6200_3.peg
   MetaNetX MNXR4183

54. Palmitoyl-UDP-glucosyltransferase monoglucosyl (PUDPMGT)
   1,2-Diacyl-sn-glycerol (dihexadecanoyl, n-C16:0) + UDPglucose <=> H+ + Monoglucosyl-1,2 dipalmitoylglycerol + UDP  (cytosol)
   Genes: IG3_RS28290
   MetaNetX MNXR80525

55. Palmitoyl-UDP-glucosyltransferase diglucosyl (PUDPDGT)
   Monoglucosyl-1,2 dipalmitoylglycerol + UDPglucose <=> Diglucosyl-1,2 dipalmitoylglycerol + H+ + UDP  (cytosol)
   Genes: IG3_RS28290
   MetaNetX MNXR80516

56. palmitoyl-lipoteichoic acid synthesis (n=24), linked, unsubstituted (TECA1S160), EC 2.7.8.12
   24 CDPglycerol + Diglucosyl-1,2 dipalmitoylglycerol <=> 24 CMP + 24 H+ + Palmitoyllipoteichoic acid (n=24), linked, unsubstituted  (cytosol)
   Genes: IG3_RS23760
   MetaNetX MNXR28746

57. Palmitoyl-lipoteichoic acid synthesis n=24 linked glucose substituted (TECA2S160)
   Palmitoyllipoteichoic acid (n=24), linked, unsubstituted + 24 UDPglucose <=> 24 H+ + Palmitoyllipoteichoic acid (n=24), linked, glucose substituted + 24 UDP  (cytosol)
   Genes: IG3_RS23040
   MetaNetX MNXR80534

58. Palmitoyl-lipoteichoic acid synthesis n=24 unlinked D-alanine substituted (TECA3S160)
   24 D-alanine + 24 ATP + Palmitoyllipoteichoic acid (n=24), linked, unsubstituted => 24 AMP + 24 H2O + Palmitoyllipoteichoic acid (n=24), linked, D-alanine substituted + 24 Diphosphate  (cytosol)
   Genes: IG3_RS04030 or IG3_RS11575
   MetaNetX MNXR28773

59. palmitoyl-lipoteichoic acid synthesis (n=24), linked, N-acetylglucosamine substituted (TECA5S160), EC 2.7.8.-
   Palmitoyllipoteichoic acid (n=24), linked, unsubstituted + 24 UDP-N-acetyl-alpha-D-glucosamine(2-) <=> 24 H+ + Palmitoyllipoteichoic acid (n=24), linked, N-acetyl-D-glucosamine + 24 UDP  (cytosol)
   Genes: IG3_RS24125
   MetaNetX MNXR67454

60. Stearoyl-glycerol-3-phosphate O-acyltransferase (SGAT)
   Glycerol 3-phosphate + Stearoyl-CoA (n-C18:0CoA) => 1-octadecanoyl-sn-glycerol 3-phosphate + CoA  (cytosol)
   Genes: (WP_002137703.1 or WP_002136313.1) or (IG3_RS15305 and IG3_RS16730)
   MetaNetX MNXR92341

61. Stearoyl-UDP-glucosyltransferase monoglucosyl (SUDPMGT)
   1,2-Diacyl-sn-glycerol (dioctadecanoyl, n-C18:0) + UDPglucose => H+ + Monoglucosyl-1,2 distearoylglycerol + UDP  (cytosol)
   Genes: IG3_RS28290
   MetaNetX MNXR94335

62. Stearoyl-UDP-glucosyltransferase diglucosyl (SUDPDGT)
   Monoglucosyl-1,2 distearoylglycerol + UDPglucose => Diglucosyl-1,2 distearoylglycerol + H+ + UDP  (cytosol)
   Genes: IG3_RS28290
   MetaNetX MNXR80518

63. stearoyl-lipoteichoic acid synthesis (n=24), linked, unsubstituted (TECA1S180), EC 2.7.8.12
   24 CDPglycerol + Diglucosyl-1,2 distearoylglycerol <=> 24 CMP + 24 H+ + Stearoyllipoteichoic acid (n=24), linked, unsubstituted  (cytosol)
   Genes: IG3_RS23760
   MetaNetX MNXR28748

64. Stearoyl-lipoteichoic acsd synthesis n=24 linked glucose substituted (TECA2S180)
   Stearoyllipoteichoic acid (n=24), linked, unsubstituted + 24 UDPglucose <=> 24 H+ + Stearoyllipoteichoic acid (n=24), linked, glucose substituted + 24 UDP  (cytosol)
   Genes: IG3_RS23040
   MetaNetX MNXR80536

65. Stearoyl-lipoteichoic acid synthesis n=24 unlinked D-alanine substituted (TECA3S180)
   24 D-alanine + 24 ATP + Stearoyllipoteichoic acid (n=24), linked, unsubstituted => 24 AMP + 24 H2O + 24 Diphosphate + Stearoyllipoteichoic acid (n=24), linked, D-alanine substituted  (cytosol)
   Genes: IG3_RS11575 or IG3_RS04030
   MetaNetX MNXR28775

66. stearoyl-lipoteichoic acid synthesis (n=24), linked, N-acetylglucosamine substituted (TECA5S180), EC 2.7.8.-
   Stearoyllipoteichoic acid (n=24), linked, unsubstituted + 24 UDP-N-acetyl-alpha-D-glucosamine(2-) <=> 24 H+ + Stearoyllipoteichoic acid (n=24), linked, N-acetyl-D-glucosamine + 24 UDP  (cytosol)
   Genes: IG3_RS24125
   MetaNetX MNXR67456

67. Tetradecanoyl-CoA(myristoyl)-glycerol-3-phosphate O-acyltransferase (TDG3PACT)
   Glycerol 3-phosphate + Tetradecanoyl-CoA (n-C14:0CoA) <=> 1-tetradecanoyl-sn-glycerol 3-phosphate + CoA  (cytosol)
   Genes: (WP_002136313.1 or WP_002137703.1) or (IG3_RS16730 and IG3_RS15305)
   MetaNetX MNXR28660

68. dTDP-4-amino-4,6-dideoxy-D-glucose transaminase (TDPAGTA), EC 2.6.1.59
   dTDP-4-dehydro-6-deoxy-alpha-D-glucose(2-) + L-glutamate => 2-Oxoglutarate + dTDP-4-amino-4,6-dideoxy-D-galactose  (cytosol)
   Genes: IG3_RS26595
   MetaNetX MNXR76035

69. dTDP-4-amino-4,6-dideoxy-D-glucose ammonia-lyase(dTDP-3-oxo-4,6-dideoxy-D-glucose-forming) (ADDGAL)
   dTDP-4-amino-4,6-dideoxy-D-galactose <=> dTDP-3-oxo-4,6-dideoxy-D-glucose + Ammonium  (cytosol)
   Genes: WP_002134650.1 or IG3_RS01885 or WP_002134656.1

70. DTDP-4-Dehydrorhamnose 3, 5-Epimerase (TDPDRE), EC 5.1.3.13
   dTDP-4-dehydro-6-deoxy-alpha-D-glucose(2-) => dTDP-4-dehydro-6-deoxy-L-mannose(2-)  (cytosol)
   Genes: IG3_RS31420 or WP_002134993.1 or IG3_RS03275 or WP_002204326.1
   MetaNetX MNXR74752

71. anteisopentadecanoyl-lipoteichoic acid synthesis (n=24), linked, unsubstituted (TECA1SAI15), EC 2.7.8.12
   24 CDPglycerol + Diglucosyl-1,2 dianteisopentadecanoylglycerol <=> Anteisopentadecanoyllipoteichoic acid (n=24), linked, unsubstituted + 24 CMP + 24 H+  (cytosol)
   Genes: IG3_RS23760
   MetaNetX MNXR28753

72. Anteisopentadecanoyl-lipoteichoic acid synthesis n=24 linked glucose substituted (TECA2SAI15)
   Anteisopentadecanoyllipoteichoic acid (n=24), linked, unsubstituted + 24 UDPglucose <=> Anteisopentadecanoyllipoteichoic acid (n=24), linked, glucose substituted + 24 H+ + 24 UDP  (cytosol)
   Genes: IG3_RS23040
   MetaNetX MNXR80541

73. Anteisopentadecanoyl-lipoteichoic acid synthesis n=24 unlinked D-alanine substituted (TECA3SAI15)
   Anteisopentadecanoyllipoteichoic acid (n=24), linked, unsubstituted + 24 D-alanine + 24 ATP => Anteisopentadecanoyllipoteichoic acid (n=24), linked, D-alanine substituted + 24 AMP + 24 H2O + 24 Diphosphate  (cytosol)
   Genes: IG3_RS11575 or IG3_RS04030
   MetaNetX MNXR80543

74. anteisopentadecanoyl-lipoteichoic acid synthesis (n=24), linked, N-acetylglucosamine substituted (TECA5SAI15), EC 2.7.8.-
   Anteisopentadecanoyllipoteichoic acid (n=24), linked, unsubstituted + 24 UDP-N-acetyl-alpha-D-glucosamine(2-) <=> Anteisopentadecanoyllipoteichoic acid (n=24), linked, N-acetyl-D-glucosamine + 24 H+ + 24 UDP  (cytosol)
   Genes: IG3_RS24125
   MetaNetX MNXR67461

75. anteisoheptadecanoyl-lipoteichoic acid synthesis (n=24), linked, unsubstituted (TECA1SAI17), EC 2.7.8.12
   24 CDPglycerol + Diglucosyl-1,2 dianteisoheptadecanoylglycerol <=> Anteisoheptadecanoyllipoteichoic acid (n=24), linked, unsubstituted + 24 CMP + 24 H+  (cytosol)
   Genes: IG3_RS23760
   MetaNetX MNXR28750

76. Anteisoheptadecanoyl-lipoteichoic acid synthesis n=24 linked glucose substituted (TECA2SAI17)
   Anteisoheptadecanoyllipoteichoic acid (n=24), linked, unsubstituted + 24 UDPglucose <=> Anteisoheptadecanoyllipoteichoic acid (n=24), linked, glucose substituted + 24 H+ + 24 UDP  (cytosol)
   Genes: IG3_RS23040
   MetaNetX MNXR80538

77. Anteisoheptadecanoyl-lipoteichoic acid synthesis n=24 unlinked D-alanine substituted (TECA3SAI17)
   Anteisoheptadecanoyllipoteichoic acid (n=24), linked, unsubstituted + 24 D-alanine + 24 ATP => Anteisoheptadecanoyllipoteichoic acid (n=24), linked, D-alanine substituted + 24 AMP + 24 H2O + 24 Diphosphate  (cytosol)
   Genes: IG3_RS04030 or IG3_RS11575
   MetaNetX MNXR28777

78. anteisoheptadecanoyl-lipoteichoic acid synthesis (n=24), linked, N-acetylglucosamine substituted (TECA5SAI17), EC 2.7.8.-
   Anteisoheptadecanoyllipoteichoic acid (n=24), linked, unsubstituted + 24 UDP-N-acetyl-alpha-D-glucosamine(2-) <=> Anteisoheptadecanoyllipoteichoic acid (n=24), linked, N-acetyl-D-glucosamine + 24 H+ + 24 UDP  (cytosol)
   Genes: IG3_RS24125
   MetaNetX MNXR67458

79. UDP-N-acetylenolpyruvoylglucosamine reductase (UAPGR), EC 1.1.1.158
   H+ + NADPH + UDP-N-acetyl-3-O-(1-carboxyvinyl)-D-glucosamine => NADP+ + UDP-N-acetylmuramate  (cytosol)
   Genes: WP_002139205.1 or WP_000946323.1 or IG3_RS05285 or WP_002137997.1 or IG3_RS17020 or IG3_RS24655
   MetaNetX MNXR55988

80. UDP-N-acetylmuramoyl-L-alanine synthetase (UAMAS), EC 6.3.2.8
   L-alanine + ATP + UDP-N-acetylmuramate => ADP + H+ + phosphate + UDP-N-acetylmuramoyl-L-alanine  (cytosol)
   Genes: IG3_RS21170 or WP_002138233.1
   MetaNetX MNXR55986

81. UDP-N-acetylmuramoyl-L-alanyl-D-glutamate synthetase (UAMAGS), EC 6.3.2.9
   ATP + D-Glutamate + UDP-N-acetylmuramoyl-L-alanine => ADP + H+ + phosphate + UDP-N-acetylmuramoyl-L-alanyl-D-glutamate  (cytosol)
   Genes: WP_002137998.1 or IG3_RS17035
   MetaNetX MNXR5205

82. UDP-N-acetylmuramoyl-L-alanyl-D-glutamate:L-lysine ligase (AMAGLL)
   ATP + L-lysine + UDP-N-acetylmuramoyl-L-alanyl-D-glutamate <=> ADP + H+ + phosphate + UDP-N-acetylmuramoyl-L-alanyl-alpha-D-glutamyl-L-lysine  (cytosol)
   Genes: WP_002138270.1 or IG3_RS19135 or WP_002138354.1

83. UDP-N-acetylmuramoyl-L-alanyl-D-glutamyl-meso-2,6-diaminopimelate synthetase (UAAGDS), EC 6.3.2.13
   meso-2,6-Diaminoheptanedioate + ATP + UDP-N-acetylmuramoyl-L-alanyl-D-glutamate => ADP + H+ + phosphate + UDP-N-acetylmuramoyl-L-alanyl-D-gamma-glutamyl-meso-2,6-diaminopimelate  (cytosol)
   Genes: IG3_RS17045 or WP_043314402.1
   MetaNetX MNXR5186

84. UDP-N-acetylmuramoyl-L-alanyl-D-glutamyl-meso-2,6-diaminopimeloyl-D-alanyl-D-alanine synthetase (UGMDDS), EC 6.3.2.15
   D-Alanyl-D-alanine + ATP + UDP-N-acetylmuramoyl-L-alanyl-D-gamma-glutamyl-meso-2,6-diaminopimelate => ADP + H+ + phosphate + UDP-N-acetylmuramoyl-L-alanyl-D-glutamyl-meso-2,6-diaminopimeloyl-D-alanyl-D-alanine  (cytosol)
   MetaNetX MNXR5251

85. Undecaprenyl diphosphate synthase (UDCPDPS), EC 2.5.1.31
   Farnesyl diphosphate + 8 Isopentenyl diphosphate => 8 Diphosphate + Undecaprenyl diphosphate  (cytosol)
   Genes: IG3_RS16580
   MetaNetX MNXR55990

86. URFGTT, EC 2.1.1.-
   2-Octaprenyl-6-methoxy-1,4-benzoquinone + S-Adenosyl-L-methionine => 2-Octaprenyl-3-methyl-6-methoxy-1,4-benzoquinone + S-Adenosyl-L-homocysteine + H+  (cytosol)
   Genes: 1053201.3.1578_13.peg or 1053201.3.954_13.peg
   MetaNetX MNXR56039

Genes: IG3_RS24125, WP_002134650.1, IG3_RS01885, WP_002134656.1, IG3_RS04040, IG3_RS04035, WP_002011622.1, IG3_RS11575, IG3_RS04030, IG3_RS04045, WP_002138270.1, IG3_RS19135, WP_002138354.1, WP_002014738.1, IG3_RS17040, IG3_RS23755, IG3_RS23760, IG3_RS27450, WP_002139387.1, 1053201.3.4607_5_4.peg, IG3_RS15920, WP_002136313.1, WP_002137703.1, IG3_RS16730, IG3_RS15305, IG3_RS28290, IG3_RS23270, IG3_RS14260, IG3_RS04910, IG3_RS02570, IG3_RS04440, 1053201.3.6200_3.peg, IG3_RS23040, WP_002134404.1, IG3_RS26595, IG3_RS31420, WP_002134993.1, IG3_RS03275, WP_002204326.1, IG3_RS23770, IG3_RS23765, IG3_RS17045, WP_043314402.1, WP_002138342.1, WP_002088269.1, IG3_RS17025, IG3_RS16190, IG3_RS19080, WP_002066720.1, WP_002137998.1, IG3_RS17035, IG3_RS21170, WP_002138233.1, WP_002139205.1, WP_000946323.1, IG3_RS05285, WP_002137997.1, IG3_RS17020, IG3_RS24655, IG3_RS04100, WP_002136419.1, WP_002085252.1, IG3_RS27385, WP_002086752.1, WP_002139374.1, WP_002204059.1, IG3_RS00750, IG3_RS10550, IG3_RS16580, 1053201.3.1578_13.peg, 1053201.3.954_13.peg